One subsystem of Model Exported from COBRA Toolbox (emilpaulitz/PCM), a genome-scale metabolic model of an organism or community that the file does not name: 29 reactions and 14 genes.

1. ATP:pyruvate,water phosphotransferase, EC 2.7.9.2
   H2O, water + Adenosine 5-triphosphate + Pyruvate + 0.448082 prot_standard → Adenosine 5-monophosphate + Orthophosphate + Phosphoenolpyruvate + 2 H+, proton  (chloroplast)
   Rhea 11364, 11365; KEGG R00199; MetaNetX MNXR103140
   Note: Evidence and GPR from Uniprot or BRENDA

2. 2-phospho-D-glycerate hydro-lyase (phosphoenolpyruvate-forming) (reversible), EC 4.2.1.11
   H2O, water + Phosphoenolpyruvate + 0.34968 prot_G00316 → 2-Phosphoglycerate  (chloroplast)
   Genes: ATAre_2_1G65870
   Rhea 10164, 10165; KEGG R00658; MetaNetX MNXR97932

3. 2-phospho-D-glycerate hydro-lyase (phosphoenolpyruvate-forming), EC 4.2.1.11
   2-Phosphoglycerate + 0.0517983 prot_G00316 → H2O, water + Phosphoenolpyruvate  (chloroplast)
   Genes: ATAre_2_1G65870
   Rhea 10164, 10165; KEGG R00658; MetaNetX MNXR97932

4. D-Fructose-1,6-bisphosphate 1-phosphohydrolase, EC 3.1.3.11
   H2O, water + Fructose 1,6-bisphosphate + 4.18011 prot_G00866 → Orthophosphate + 2 H+, proton + D-Fructose 6-phosphate  (chloroplast)
   Genes: ATAre_2_3G49240
   Rhea 11064, 11065; KEGG R00762; MetaNetX MNXR147046

5. (S)-malate:NAD+ oxidoreductase (reversible), EC 1.1.1.37
   NADH + Oxaloacetate + H+, proton + 0.0021426 prot_G00878 → Malate + NAD+  (chloroplast)
   Genes: ATAre_2_3G42910
   Rhea 21432, 21433; KEGG R00342; MetaNetX MNXR101439

6. (S)-malate:NAD+ oxidoreductase (decarboxylating), EC 1.1.1.38, 1.1.1.39
   Malate + NAD+ + 0.448082 prot_standard → NADH + Pyruvate + CO2, carbon dioxide  (chloroplast)
   Rhea 12653, 12654; KEGG R00214; MetaNetX MNXR101446
   Note: Imported from aragem model, gpr from Uniprot

7. (S)-malate:NAD+ oxidoreductase, EC 1.1.1.37
   Malate + NAD+ + 0.00206286 prot_G00878 → NADH + Oxaloacetate + H+, proton  (chloroplast)
   Genes: ATAre_2_3G42910
   Rhea 21432, 21433; KEGG R00342; MetaNetX MNXR101439

8. D-glyceraldehyde-3-phosphate:NAD+ oxidoreductase (phosphorylating) (reversible), EC 1.2.1.12, 1.2.1.59
   NADH + H+, proton + 3-Phospho-D-glyceroyl phosphate + 0.140667 prot_G00133 → Orthophosphate + Glyceraldehyde 3-phosphate + NAD+  (chloroplast)
   Genes: ATAre_2_1G24940
   Rhea 10300, 10301; KEGG R01061; MetaNetX MNXR191943

9. D-glyceraldehyde-3-phosphate aldose-ketose-isomerase, EC 5.3.1.1
   Glyceraldehyde 3-phosphate + 0.00227585 prot_G00458 → glycerone phosphate  (chloroplast)
   Genes: ATAre_2_2G21030
   Rhea 18585, 18586; KEGG R01015; MetaNetX MNXR146574

10. D-glyceraldehyde-3-phosphate aldose-ketose-isomerase (reversible), EC 5.3.1.1
   glycerone phosphate + 0.00710571 prot_G00458 → Glyceraldehyde 3-phosphate  (chloroplast)
   Genes: ATAre_2_2G21030
   Rhea 18585, 18586; KEGG R01015; MetaNetX MNXR146574

11. D-glyceraldehyde-3-phosphate:NAD+ oxidoreductase (phosphorylating), EC 1.2.1.12, 1.2.1.59
   Orthophosphate + Glyceraldehyde 3-phosphate + NAD+ + 0.0862292 prot_G00133 → NADH + H+, proton + 3-Phospho-D-glyceroyl phosphate  (chloroplast)
   Genes: ATAre_2_1G24940
   Rhea 10300, 10301; KEGG R01061; MetaNetX MNXR191943

12. D-glyceraldehyde-3-phosphate:NAD+ oxidoreductase (phosphorylating) (reversible), EC 1.2.1.12, 1.2.1.59
   NADH + H+, proton + 3-Phospho-D-glyceroyl phosphate + 0.140475 prot_G00190 → Orthophosphate + Glyceraldehyde 3-phosphate + NAD+  (chloroplast)
   Genes: ATAre_2_1G71160
   Rhea 10300, 10301; KEGG R01061; MetaNetX MNXR191943

13. D-glyceraldehyde-3-phosphate:NAD+ oxidoreductase (phosphorylating), EC 1.2.1.12, 1.2.1.59
   Orthophosphate + Glyceraldehyde 3-phosphate + NAD+ + 0.0861111 prot_G00190 → NADH + H+, proton + 3-Phospho-D-glyceroyl phosphate  (chloroplast)
   Genes: ATAre_2_1G71160
   Rhea 10300, 10301; KEGG R01061; MetaNetX MNXR191943

14. D-fructose-1,6-bisphosphate D-glyceraldehyde-3-phosphate-lyase (glycerone-phosphate-forming) (reversible), EC 4.1.2.13
   4 H+, proton + glycerone phosphate + Glyceraldehyde 3-phosphate + 1.22417 prot_G00634 → Fructose 1,6-bisphosphate  (chloroplast)
   Genes: ATAre_2_2G10140
   Rhea 14729, 14730; KEGG R01068; MetaNetX MNXR153519

15. D-fructose-1,6-bisphosphate D-glyceraldehyde-3-phosphate-lyase (glycerone-phosphate-forming), EC 4.1.2.13
   Fructose 1,6-bisphosphate + 0.151835 prot_G00634 → 4 H+, proton + glycerone phosphate + Glyceraldehyde 3-phosphate  (chloroplast)
   Genes: ATAre_2_2G10140
   Rhea 14729, 14730; KEGG R01068; MetaNetX MNXR153519

16. D-fructose-1,6-bisphosphate D-glyceraldehyde-3-phosphate-lyase (glycerone-phosphate-forming) (reversible), EC 4.1.2.13
   4 H+, proton + glycerone phosphate + Glyceraldehyde 3-phosphate + 1.23965 prot_G00427 → Fructose 1,6-bisphosphate  (chloroplast)
   Genes: ATAre_2_2G21200
   Rhea 14729, 14730; KEGG R01068; MetaNetX MNXR153519

17. D-fructose-1,6-bisphosphate D-glyceraldehyde-3-phosphate-lyase (glycerone-phosphate-forming), EC 4.1.2.13
   Fructose 1,6-bisphosphate + 0.153755 prot_G00427 → 4 H+, proton + glycerone phosphate + Glyceraldehyde 3-phosphate  (chloroplast)
   Genes: ATAre_2_2G21200
   Rhea 14729, 14730; KEGG R01068; MetaNetX MNXR153519

18. D-fructose-1,6-bisphosphate D-glyceraldehyde-3-phosphate-lyase (glycerone-phosphate-forming) (reversible), EC 4.1.2.13
   4 H+, proton + glycerone phosphate + Glyceraldehyde 3-phosphate + 1.24274 prot_G01193 → Fructose 1,6-bisphosphate  (chloroplast)
   Genes: ATAre_2_4G45800
   Rhea 14729, 14730; KEGG R01068; MetaNetX MNXR153519

19. D-fructose-1,6-bisphosphate D-glyceraldehyde-3-phosphate-lyase (glycerone-phosphate-forming), EC 4.1.2.13
   Fructose 1,6-bisphosphate + 0.154139 prot_G01193 → 4 H+, proton + glycerone phosphate + Glyceraldehyde 3-phosphate  (chloroplast)
   Genes: ATAre_2_4G45800
   Rhea 14729, 14730; KEGG R01068; MetaNetX MNXR153519

20. ATP:3-phospho-D-glycerate 1-phosphotransferase (reversible), EC 2.7.2.3
   Adenosine 5-diphosphate + 3-Phospho-D-glyceroyl phosphate + 0.00435941 prot_G00356 → Adenosine 5-triphosphate + 3-Phosphoglycerate  (chloroplast)
   Genes: ATAre_2_1G50420
   Rhea 14801, 14802; KEGG R01512; MetaNetX MNXR191159

21. ATP:3-phospho-D-glycerate 1-phosphotransferase, EC 2.7.2.3
   Adenosine 5-triphosphate + 3-Phosphoglycerate + 0.135518 prot_G00356 → Adenosine 5-diphosphate + 3-Phospho-D-glyceroyl phosphate  (chloroplast)
   Genes: ATAre_2_1G50420
   Rhea 14801, 14802; KEGG R01512; MetaNetX MNXR191159

22. ATP:3-phospho-D-glycerate 1-phosphotransferase (reversible), EC 2.7.2.3
   Adenosine 5-diphosphate + 3-Phospho-D-glyceroyl phosphate + 0.00436922 prot_G00824 → Adenosine 5-triphosphate + 3-Phosphoglycerate  (chloroplast)
   Genes: ATAre_2_3G21550
   Rhea 14801, 14802; KEGG R01512; MetaNetX MNXR191159

23. ATP:3-phospho-D-glycerate 1-phosphotransferase, EC 2.7.2.3
   Adenosine 5-triphosphate + 3-Phosphoglycerate + 0.135823 prot_G00824 → Adenosine 5-diphosphate + 3-Phospho-D-glyceroyl phosphate  (chloroplast)
   Genes: ATAre_2_3G21550
   Rhea 14801, 14802; KEGG R01512; MetaNetX MNXR191159

24. D-phosphoglycerate 2,3-phosphomutase (reversible), EC 5.4.2.11, 5.4.2.12
   3-Phosphoglycerate + 0.016403 prot_G00357 → 2-Phosphoglycerate  (chloroplast)
   Genes: ATAre_2_1G30400
   Rhea 15901, 15902; KEGG R01518; MetaNetX MNXR102547

25. D-phosphoglycerate 2,3-phosphomutase, EC 5.4.2.11, 5.4.2.12
   2-Phosphoglycerate + 0.00271675 prot_G00357 → 3-Phosphoglycerate  (chloroplast)
   Genes: ATAre_2_1G30400
   Rhea 15901, 15902; KEGG R01518; MetaNetX MNXR102547

26. D-phosphoglycerate 2,3-phosphomutase (reversible), EC 5.4.2.11, 5.4.2.12
   3-Phosphoglycerate + 0.016358 prot_G00309 → 2-Phosphoglycerate  (chloroplast)
   Genes: ATAre_2_1G69730
   Rhea 15901, 15902; KEGG R01518; MetaNetX MNXR102547

27. D-phosphoglycerate 2,3-phosphomutase, EC 5.4.2.11, 5.4.2.12
   2-Phosphoglycerate + 0.00270929 prot_G00309 → 3-Phosphoglycerate  (chloroplast)
   Genes: ATAre_2_1G69730
   Rhea 15901, 15902; KEGG R01518; MetaNetX MNXR102547

28. alpha-D-Glucose 6-phosphate ketol-isomerase (reversible), EC 5.3.1.9
   D-Fructose 6-phosphate + 0.0239568 prot_G01040 → alpha-D-Glucose 6-phosphate  (chloroplast)
   Genes: ATAre_2_4G31440
   Rhea 11816, 11817; KEGG R02740; MetaNetX MNXR197739

29. alpha-D-Glucose 6-phosphate ketol-isomerase, EC 5.3.1.9
   alpha-D-Glucose 6-phosphate + 0.00467626 prot_G01040 → D-Fructose 6-phosphate  (chloroplast)
   Genes: ATAre_2_4G31440
   Rhea 11816, 11817; KEGG R02740; MetaNetX MNXR197739

Genes: ATAre_2_3G42910, ATAre_2_1G65870, ATAre_2_3G49240, ATAre_2_2G21030, ATAre_2_1G24940, ATAre_2_1G71160, ATAre_2_2G10140, ATAre_2_2G21200, ATAre_2_4G45800, ATAre_2_1G50420, ATAre_2_3G21550, ATAre_2_1G30400, ATAre_2_1G69730, ATAre_2_4G31440

Subsystem: MetaCyc:gluconeogenesis I